1144317.0 (lanl/friendlyNets): Fructose and mannose metabolism
Organism: Acidovorax sp. CF316
5 reactions and 4 genes.
The model file names no subsystems; reactions are grouped by the subsystem or pathway that their identifiers have in BiGG, VMH, KEGG or MetaCyc, so a group may be only a fragment of its pathway.

reaction | equation | compartment | EC | gene rule | PMID
rxn00636_c0: D-mannose aldose-ketose-isomerase | D-Mannose <-> D-Fructose | cytosol | 5.3.1.7 | EJE52847.1 | -
rxn00639_c0: GDP-mannose mannophosphohydrolase | GDP-mannose + H2O <-> D-Mannose1-phosphate + 2 H+ + GMP | cytosol | 3.6.1.-, 3.6.1.21 | EJE48357.1 | -
rxn01329_c0: D-Mannose 6-phosphate 1,6-phosphomutase | D-mannose-6-phosphate <-> D-Mannose1-phosphate | cytosol | 5.4.2.8 | EJE52195.1 | -
rxn01870_c0: D-Fructose 1-phosphate D-glyceraldehyde-3-phosphate-lyase | D-fructose-1-phosphate <-> D-Glyceraldehyde + Glycerone-phosphate | cytosol | 4.1.2.13 | EJE50698.1 | -
rxn15270_c0: D-mannose-6-phosphate aldose-ketose-isomerase | D-mannose-6-phosphate -> 6-O-phosphonato-beta-D-fructofuranose | cytosol | 5.3.1.8 | - | -